De Novo Triacylglycerol Biosynthesis TG(21:0/i-24:0/i-14:0) (SMP0036001, PW036903)

Organism: Homo sapiens
Category: Metabolic

Description
A triglyceride (TG, triacylglycerol, TAG, or triacylglyceride) is an ester derived from glycerol and three fatty acids. Triglycerides are the main constituents of body fat in humans and other animals, as well as vegetable fat. They are also present in the blood to enable the bidirectional transference of adipose fat and blood glucose from the liver, and are a major component of human skin oils. (Wikipedia) De novo biosynthesis of triglycerides is also known as the phosphatidic acid pathway, and it is mainly associated with the liver and adipose tissue. All membrane-localized enzymes are coloured dark green in the image. First, dihydroxyacetone phosphate (or glycerone phosphate) from glycolysis is used by the cytosolic enzyme glycerol-3-phosphate dehydrogenase [NAD(+)] to synthesize sn-glycerol 3-phosphate. Second, the mitochondrial outer membrane enzyme glycerol-3-phosphate acyltransferase esterifies an acyl-group to the sn-1 position of sn-glycerol 3-phosphate to form 1-acyl-sn-glycerol 3-phosphate (lysophosphatidic acid or LPA). The next three steps are localized to the endoplasmic reticulum membrane. The enzyme 1-acyl-sn-glycerol-3-phosphate acyltransferase converts LPA into phosphatidic acid (1,2-diacyl-sn-glycerol 3-phosphate) by esterifying an acyl-group to the sn-2 position of the glycerol backbone. Next, magnesium-dependent phosphatidate phosphatase catalyzes the conversion of phosphatidic acid into diacylglycerol. Last, the enzyme diacylglycerol O-acyltransferase synthesizes triacylglycerol from diacylglycerol and a fatty acyl-CoA.

Reactions and transport
1. NADH + Dihydroxyacetone phosphate + Hydrogen Ion => NAD + Glycerol 3-phosphate; catalyst: Glycerol-3-phosphate dehydrogenase [NAD(+)], cytoplasmic (GPD1)
2. Heneicosanoyl-CoA + Glycerol 3-phosphate => Coenzyme A + LPA(21:0/0:0); catalyst: Glycerol-3-phosphate acyltransferase 1, mitochondrial (GPAM)
3. Isotetracosanoyl-CoA + LPA(21:0/0:0) => Coenzyme A + PA(21:0/i-24:0); catalyst: 1-acyl-sn-glycerol-3-phosphate acyltransferase alpha (AGPAT1)
4. PA(21:0/i-24:0) + Water => Phosphate + DG(21:0/i-24:0/0:0); catalyst: Phosphatidate phosphatase LPIN1 (LPIN1)
5. Isotetradecanoyl-CoA + DG(21:0/i-24:0/0:0) => Coenzyme A + TG(21:0/i-24:0/i-14:0); catalyst: Diacylglycerol O-acyltransferase 1 (DGAT1)

Linked pathways
Glycolysis via Dihydroxyacetone phosphate

Proteins
Glycerol-3-phosphate acyltransferase 1, mitochondrial (GPAM, Q9HCL2); Glycerol-3-phosphate dehydrogenase [NAD(+)], cytoplasmic (GPD1, P21695); 1-acyl-sn-glycerol-3-phosphate acyltransferase alpha (AGPAT1, Q99943); Diacylglycerol O-acyltransferase 1 (DGAT1, O75907); Phosphatidate phosphatase LPIN1 (LPIN1, Q14693)

Metabolites
Coenzyme A; DG(21:0/i-24:0/0:0); Dihydroxyacetone phosphate; Glycerol 3-phosphate; Heneicosanoyl-CoA; Hydrogen Ion; Isotetracosanoyl-CoA; Isotetradecanoyl-CoA; LPA(21:0/0:0); NAD; NADH; PA(21:0/i-24:0); Phosphate; TG(21:0/i-24:0/i-14:0); Water

References
PMID 18238778, PMID 21873652, PMID 16214399, PMID 8944226, PMID 24549054, PMID 7772607, PMID 14702039, PMID 17974005